Gut microbiome atlas model msp_0261: Porphyrin and chlorophyll metabolism
Organism: [Bacteroides] sp. CAG:770 (metagenomic species pangenome msp_0261)
20 reactions.
The model file names no subsystems; reactions are grouped by the subsystem or pathway that their identifiers have in BiGG, VMH, KEGG or MetaCyc, so a group may be only a fragment of its pathway.

1. 5-Aminolevulinate hydro-lyase(adding 5-aminolevulinate and, EC 4.2.1.24
   2 5-Aminolevulinate -> 2 H2O + H+ + Porphobilinogen  (cytosol)

2. Porphobilinogen ammonia-lyase (polymerizing), EC 2.5.1.61, 4.3.1.8
   H2O + 4 Porphobilinogen -> 4 NH3 + Hydroxymethylbilane  (cytosol)

3. Hydroxymethylbilane hydro-lyase(cyclizing), EC 4.2.1.75
   Hydroxymethylbilane <-> H2O + UroporphyrinogenIII  (cytosol)

4. Protoporphyrin ferro-lyase, EC 4.99.1.1
   Protoporphyrin + Fe2+ -> Heme + 2 H+  (cytosol)

5. (S)-4-Amino-5-oxopentanoate 4,5-aminomutase, EC 5.4.3.8
   5-Aminolevulinate <-> L-Glutamate1-semialdehyde  (cytosol)

6. L-glutamate-semialdehyde: NADP+, EC 1.2.1.70
   NADPH + H+ + L-Glutamyl-tRNA-Glu <-> NADP + L-Glutamate1-semialdehyde + tRNA-Glu  (cytosol)

7. L-Glutamate:tRNA(Glu) ligase (AMP-forming), EC 6.1.1.17, 6.1.1.24
   ATP + L-Glutamate + H+ + tRNA-Glu -> PPi + AMP + L-Glutamyl-tRNA-Glu  (cytosol)

8. Nicotinate-nucleotide:dimethylbenzimidazole, EC 2.4.2.21
   Nicotinate ribonucleotide + Dimethylbenzimidazole <-> H+ + Niacin + alpha-Ribazole 5'-phosphate  (cytosol)

9. alpha-ribazole 5-phosphate phosphatase, EC 3.1.3.73
   H2O + alpha-Ribazole 5'-phosphate -> Phosphate + H+ + alpha-Ribazole  (cytosol)

10. Adenosyl cobinamide kinase, EC 2.7.1.156
   ADP + H+ + Adenosyl cobinamide phosphate -> ATP + Adenosyl cobinamide  (cytosol)

11. ATP:cobinamide Cobeta-adenosyltransferase, EC 2.5.1.17
   Triphosphate + Adenosyl cobinamide -> ATP + Cobinamide  (cytosol)

12. Adenosyl cobinamide phosphate guanyltransferase, EC 2.7.7.62
   GTP + H+ + Adenosyl cobinamide phosphate <-> PPi + Adenosylcobinamide-GDP  (cytosol)

13. L-threonine-O-3-phosphate carboxy-lyase, EC 4.1.1.81
   H+ + L-Threonine phosphate -> CO2 + (R)-1-Aminopropan-2-yl phosphate  (cytosol)

14. rxn04413, EC 2.7.1.156
   GDP + H+ + Adenosyl cobinamide phosphate -> GTP + Adenosyl cobinamide  (cytosol)

15. rxn07587, EC 2.1.1.195
   S-Adenosyl-homocysteine + H+ + Cobalt-precorrin 6 -> S-Adenosyl-L-methionine + Cobalt-precorrin 5B  (cytosol)

16. coproporphyrinogen-III:S-adenosyl-L-methionine, EC 1.3.99.22
   2 S-Adenosyl-L-methionine + CoproporphyrinogenIII <-> 2 CO2 + 2 L-Methionine + ProtoporphyrinogenIX + 2 5'-Deoxyadenosine  (cytosol)

17. rxn07586, EC 3.7.1.12
   H+ + Acetaldehyde + Cobalt-precorrin 5B -> H2O + Cobalt-precorrin 5  (cytosol)

18. cob(I)alamin adenosyltransferase, EC 2.5.1.17
   ATP + Cbl <-> Calomide + Triphosphate  (cytosol)

19. ATP:cob(I)yrinic acid-a,c-diamide Cobeta-adenosyltransferase, EC 2.5.1.17
   Triphosphate + Adenosyl cobyrinate diamide -> ATP + Cob(I)yrinate diamide  (cytosol)

20. cobaltochelatase, EC 6.6.1.2
   H2O + ATP + Co2+ + Hydrogenobyrinate diamide <-> ADP + Phosphate + 2 H+ + Cob(II)yrinate diamide  (cytosol)